One subsystem of AGORA2 Clostridium botulinum Ba4 str 657, a genome-scale metabolic model of Clostridium botulinum Ba4 str 657, version 2.01: 12 reactions and 12 genes.

1. acyl-carrier protein synthase, EC 2.7.8.7
   apoprotein + CoA -> acyl carrier protein + H+ + adenosine 3,5-bismonophosphate(4-)  (cytosol)
   Genes: CLJ_RS19305 or (CLJ_RS16800 or WP_012721165.1)

2. ATP:Pantothenate 4-Phosphotransferase, EC 2.7.1.33
   ATP + pantetheine <-> ADP + H+ + Pantetheine 4-phosphate  (cytosol)
   Genes: 515621.3.3983_9.peg

3. Phosphopantetheine Adenylyltransferase (Ec 2.7.7.3)
   ATP + H+ + Pantetheine 4-phosphate -> Dephospho-CoA + Diphosphate  (cytosol)
   Genes: 515621.3.2916_15.peg

4. Dephospho Coenzyme A Kinase, EC 2.7.1.24
   ATP + Dephospho-CoA -> ADP + CoA + H+  (cytosol)
   Genes: 515621.3.3459_12.peg

5. 2 dehydropantoate formaldehyde lyase 3 methyl 2 oxobutanoate forming
   2-Dehydropantoate <-> 3-methyl-2-oxobutanoate + formaldehyde  (cytosol)
   Genes: CLJ_RS16465

6. 3-methyl-2-oxobutanoate hydroxymethyltransferase, EC 2.1.2.11
   3-methyl-2-oxobutanoate + H2O + 5,10-Methylenetetrahydrofolate -> 2-Dehydropantoate + 5,6,7,8-Tetrahydrofolate  (cytosol)
   Genes: 515621.3.741.peg

7. 2-dehydropantoate 2-reductase, EC 1.1.1.169
   2-Dehydropantoate + H+ + NADPH -> NADP+ + (R)-Pantoate  (cytosol)
   Genes: 515621.3.1437.peg

8. pantothenate synthase, EC 6.3.2.1
   beta-alanine + ATP + (R)-Pantoate -> AMP + H+ + (R)-Pantothenate + Diphosphate  (cytosol)
   Genes: 515621.3.740.peg

9. Pantothenate Kinase, EC 2.7.1.33
   ATP + (R)-Pantothenate -> D-4-Phosphopantothenate + ADP + H+  (cytosol)
   Genes: 515621.3.3983_9.peg

10. Phosphopantothenate-Cysteine Ligase, EC 6.3.2.-, 6.3.2.5
   D-4-Phosphopantothenate + ATP + L-cysteine -> N-((R)-4-Phosphopantothenoyl)-L-cysteine + AMP + H+ + Diphosphate  (cytosol)
   Genes: CLJ_RS14570

11. Phosphopantothenoylcysteine Decarboxylase, EC 4.1.1.36
   N-((R)-4-Phosphopantothenoyl)-L-cysteine + H+ -> CO2 + Pantetheine 4-phosphate  (cytosol)
   Genes: 515621.3.2935.peg

12. (R)-4-Phosphopantothenate:L-Cysteine Ligase Ec:6.3.2.5
   D-4-Phosphopantothenate + CTP + L-cysteine -> N-((R)-4-Phosphopantothenoyl)-L-cysteine + CMP + H+ + Diphosphate  (cytosol)
   Genes: 515621.3.2935.peg

Subsystem: CoA synthesis